AGORA2 Helicobacter pylori Hp P 23, a genome-scale metabolic model of Helicobacter pylori Hp P 23: subsystems with one or two reactions
Reactions are grouped by the subsystem they have in other AGORA2 strains.

Ascorbate and aldarate metabolism
- 2-Dehydro-3-deoxy-L-pentonate => 2,5-Dioxopentanoate + H2O in the cytoplasm. 2-Dehydro-3-deoxy-L-arabinonate hydro-lyase (EC 4.2.1.43), encoded by AYS43_RS00865 or WP_000659829.1.
- L-gulono-1,4-lactone + H2O <=> L-gulonate + H+ in the cytoplasm. L-Gulono-1,4-lactone lactonohydrolase, encoded by WP_000174023.1.

Benzoate degradation
- 2-Hydroxymuconate <=> 4-Oxalocrotonate in the cytoplasm. 4-oxalocrotonate tautomerase (EC 5.3.2.6), encoded by AYS43_RS06155.

Butanoate metabolism
- 2-Oxoglutarate + H+ + NADH <=> 2-hydroxyglutarate + NAD+ in the cytoplasm. 2-hydroxyglutarate dehydrogenase (EC 1.1.99.2), encoded by WP_000285107.1 or AYS43_RS01120.

Zeatin biosynthesis
- ATP + Dimethylallyl diphosphate + H+ <=> Isopentenyladenosine-5-triphosphate + Diphosphate in the cytoplasm. 2-Isopentenyl-diphosphate:ATP delta2-isopentenyltransferase, encoded by AYS43_RS02235 or WP_000636118.1.
- ADP + Dimethylallyl diphosphate + H+ <=> Isopnetenyladenosine-5-diphosphate + Diphosphate in the cytoplasm. 2-Isopentenyl-diphosphate:ADP delta2-isopentenyltransferase, encoded by AYS43_RS02235 or WP_000636118.1.

Carbon fixation pathways in prokaryotes
- 3-hydroxypropanoyl-CoA(4-) <=> H2O + acryloyl-CoA(4-) in the cytoplasm. 3-Hydroxypropionyl-CoA hydro-lyase, encoded by AYS43_RS01790 or WP_001124084.1.

Aminobenzoate degradation
- 4-hydroxybenzoate + H+ <=> CO2 + Phenol in the cytoplasm. 4 hydroxybenzoate carboxy lyase phenol forming, encoded by WP_000226234.1.
- Benzamide + H2O => benzoate + Ammonium in the cytoplasm. Acylamide aminohydrolase (EC 3.5.1.4), encoded by AYS43_RS03305.

Plant polysaccharide degradation
- Apigenin 7-O-beta-D-glucoside + UDP-apiose <=> Apigenin 7-O-[beta-D-apiosyl-(1->2)-beta-D-glucoside] + H+ + UDP in the cytoplasm. UDP-apiose:apigenin 7-O-beta-D-glucoside 2-O-beta-D-apiofuranosyltransferase, encoded by AYS43_RS03240.

Steroid metabolism
- Acetyl-CoA + cortisol <=> CoA + Hydrocortisone acetate in the cytoplasm. Acetyl-CoA:cortisol O-acetyltransferase, encoded by WP_000886338.1.

Nucleotide salvage pathway
- Adenine + 5-Phospho-alpha-D-ribose 1-diphosphate => AMP + Diphosphate in the cytoplasm. Adenine Phosphoribosyltransferase (EC 2.4.2.7, 2.4.2.8), encoded by WP_001006106.1 or AYS43_RS04425.
- Guanine + 5-Phospho-alpha-D-ribose 1-diphosphate => GMP + Diphosphate in the cytoplasm. Guanine Phosphoribosyltransferase (EC 2.4.2.22, 2.4.2.7, 2.4.2.8), encoded by AYS43_RS05210.

Atrazine degradation
- Biuret + H2O <=> Allophanate + Ammonium in the cytoplasm. biuret amidohydrolase, encoded by AYS43_RS05515 or WP_001185826.1.
- Biuret + H2O + H+ <=> CO2 + Ammonium + Urea in the cytoplasm. Biuret amidohydrolase, encoded by AYS43_RS05515 or WP_001185826.1.

Transport, extracellular
- Benzamide [extracellular] <=> Benzamide [periplasm]. Benzamide diffusion extracellular to periplasm, no gene assigned.

C5-branched dibasic acid metabolism
- (3S)-Citryl-CoA <=> Acetyl-CoA + H+ + Oxaloacetate in the cytoplasm. (3S)-citryl-CoA oxaloacetate-lyase (acetyl-CoA-forming), encoded by WP_000208794.1.

Oxidative phosphorylation
- 2 Ferrocytochrome C + Hydrogen peroxide + 2 H+ => 2 Ferricytochrome c + 2 H2O in the cytoplasm. Cytochrome c peroxidase (EC 1.11.1.5), encoded by WP_000881274.1.
- H2O + Diphosphate => H+ + 2 phosphate in the cytoplasm. Inorganic Diphosphatase (EC 3.6.1.1), encoded by WP_001046996.1 or AYS43_RS04670.

Squalene and cholesterol synthesis
- (R)-5-Diphosphomevalonate + ATP => ADP + CO2 + Isopentenyl diphosphate + phosphate in the cytoplasm. Diphosphomevalonate Decarboxylase, Cytosol, encoded by WP_001861428.1.
- Farnesyl diphosphate <=> alpha-Farnesene + Diphosphate in the cytoplasm. (2E,6E)-farnesyl-diphosphate diphosphate-lyase(alpha-farnesene-forming), encoded by AYS43_RS04885 or WP_001093970.1.

tRNA Charging
- L-Glutamyl-tRNA(Glu) + H+ + NADPH => L-Glutamate 1-semialdehyde + NADP+ + tRNA (Glu) in the cytoplasm. glutamyl-tRNA reductase (EC 1.2.1.70), encoded by WP_000418278.1 or AYS43_RS03035.
- ATP + L-glutamate + tRNA (Glu) => AMP + L-Glutamyl-tRNA(Glu) + Diphosphate in the cytoplasm. Glutamyl-tRNA synthetase (EC 6.1.1.17), encoded by AYS43_RS04090.

Glyoxylate and dicarboxylate metabolism
- glycolate + O2 => glyoxylate + Hydrogen peroxide in the cytoplasm. Glycolate oxidase (EC 1.1.3.15), encoded by AYS43_RS04260.
- O2 + (S)-2-Hydroxy acid <=> 2-Oxocarboxylate + Hydrogen peroxide in the cytoplasm. (S)-2-Hydroxy-acid:oxygen 2-oxidoreductase, encoded by AYS43_RS04260.

Geraniol degradation
- H2O + NAD+ + trans-Citral <=> Geranic acid + 2 H+ + NADH in the cytoplasm. geranial:NAD+ oxidoreductase, encoded by AYS43_RS02485 or WP_000860953.1.

Sphingolipid metabolism
- H2O + sphingomyelin betaine => choline phosphate(1-) + N-acylsphingosine + H+ in the cytoplasm. Sphingomyelin Phosphodiesterase (EC 3.1.4.12), encoded by AYS43_RS01160 or WP_000737644.1.

Taurine and hypotaurine metabolism
- L-cysteate(1-) + H+ => CO2 + Taurine in the cytoplasm. 3-Sulfoalanine Carboxy-Lyase (EC 4.1.1.15, 4.1.1.29), encoded by WP_001158613.1 or AYS43_RS02145.
- L-arginine + Taurine <=> Ornithine + Taurocyamine in the cytoplasm. L-arginine:taurine amidinotransferase, encoded by WP_001155003.1 or AYS43_RS07015.

Histone phosphorylation
- Protein serine <=> [Protein]-D-serine in the cytoplasm. [Protein]-L-serine epimerase, encoded by AYS43_RS04315 or WP_000690341.1.

Limonene and pinene degradation
- cis-2-Methyl-5-isopropylhexa-2,5-dienal + H2O + NAD+ <=> cis-2-Methyl-5-isopropylhexa-2,5-dienoic acid + 2 H+ + NADH in the cytoplasm. cis-2-Methyl-5-isopropylhexa-2,5-dienal dehydrogenase, encoded by AYS43_RS02485 or WP_000860953.1.
- H2O + NAD+ + trans-2-Methyl-5-isopropylhexa-2,5-dienal <=> 2 H+ + NADH + trans-2-Methyl-5-isopropylhexa-2,5-dienoic acid in the cytoplasm. trans-2-Methyl-5-isopropylhexa-2,5-dienal dehydrogenase, encoded by AYS43_RS02485 or WP_000860953.1.

Naphthalene degradation
- 2-Methylnaphthalene + Fumarate => Naphthyl-2-methyl-succinic acid in the cytoplasm. Spore photoproduct lyase (EC 4.1.99.-), encoded by WP_000601436.1.

Nitrogen metabolism
- H+ + NADPH + Nitrate => H2O + NADP+ + Nitrite in the cytoplasm. nitrate reductase NADPH (EC 1.7.1.3), encoded by AYS43_RS05820.

Cyanoamino acid metabolism
- (Z)-Phenylacetaldehyde oxime <=> Benzyl cyanide + H2O in the cytoplasm. (Z)-phenylacetaldehyde-oxime hydro-lyase, encoded by WP_000917911.1 or AYS43_RS06230.

Starch and sucrose metabolism
- 2 Sucrose <=> 1F-beta-D-Fructosylsucrose + D-glucose in the cytoplasm. Sucrose:sucrose 1F-beta-D-fructosyltransferase, encoded by WP_000559421.1.

Isoquinoline alkaloid biosynthesis
- S-Adenosyl-L-methionine + Phospholipid olefinic fatty acid <=> S-Adenosyl-L-homocysteine + H+ + Phospholipid methylene fatty acid in the cytoplasm. S-Adenosyl-L-methionine:unsaturated-phospholipid methyltransferase, encoded by AYS43_RS06955.

Selenoamino acid metabolism
- Selenohomocysteine + L-serine => H2O + Selenocystathionine in the cytoplasm. Selanocystathionine Beta-Synthase (EC 4.2.1.22), encoded by AYS43_RS01175.

Others
- H2O + Peptide-L-methionine + Oxidized thioredoxin <=> Peptide-L-methionine (R)-S-oxide + Reduced thioredoxin in the cytoplasm. Peptide-methionine thioredoxin-disulfide S-oxidoreductase, encoded by AYS43_RS02960 or WP_000866589.1.

CoA catabolism
- N-[(R)-pantothenoyl]-L-cysteinate + ATP <=> N-((R)-4-Phosphopantothenoyl)-L-cysteine + ADP + H+ in the cytoplasm. ATP:Pantothenate 4-Phosphotransferase (EC 2.7.1.33), encoded by WP_000016170.1.

Bile acid synthesis
- NAD+ + 5beta-cholestane-3alpha,7alpha,26-triol <=> H+ + NADH + 3alpha,7alpha-dihydroxy-5beta-cholestan-26-al in the cytoplasm. Alcohol Dehydrogenase Bile Acid Biosynthesis, encoded by AYS43_RS01770.